One subsystem of 1348662.3 (emmamglass/ProbioticsAndWomensHealth), a genome-scale metabolic model of Corynebacterium argentoratense DSM 44202: 11 reactions and 12 genes.
The model file names no subsystems; reactions are grouped by the subsystem or pathway that their identifiers have in BiGG, VMH, KEGG or MetaCyc, so a group may be only a fragment of its pathway.
The model names genes by KEGG entries, such as dco:SAMEA4475696_1400. These are probably homologs, not this organism's own genes.

1. maltose glucohydrolase, EC 3.2.1.20
   Maltose + H2O <-> 2 ALPHA-D-GLUCOSE  (cytosol)
   Genes: dco:SAMEA4475696_1400

2. R06088, EC 3.2.1.20, 3.2.1.26, 3.2.1.48
   H2O + Sucrose <-> FRUCTOSE + ALPHA-D-GLUCOSE  (cytosol)
   Genes: dco:SAMEA4475696_1400 or caz:CARG_03715

3. 1,4-alpha-D-Glucan:orthophosphate alpha-D-glucosyltransferase, EC 2.4.1.1
   Glucose-1-phosphate + Amylose <-> Starch + Phosphate  (cytosol)
   Genes: caz:CARG_07205 or caz:CARG_06210 or mick:B1A86_00005805

4. Maltose alpha-D-glucosylmutase, EC 5.4.99.16
   Maltose <-> TRHL  (cytosol)
   Genes: caz:CARG_07220

5. rxn11965, EC 2.7.1.69
   TRHL + Protein N-pros-phosphohistidine <-> Trehalose 6-phosphate + Protein histidine  (cytosol)
   Genes: sga:GALLO_2175

6. R06228, EC 3.1.3.12
   H2O + Trehalose 6-phosphate <-> Phosphate + TRHL  (cytosol)
   Genes: caz:CARG_08590

7. Udpglucose:D-Glucose-6-Phosphate 1-Alpha-D-Glucosyltransferase, Nucleus, EC 2.4.1.15
   UDP-glucose + 6-O-phosphonato-alpha-D-glucopyranose <-> UDP + Trehalose 6-phosphate  (cytosol)
   Genes: caz:CARG_08580

8. UDP glucuronic epimerase, EC 5.1.3.6
   UDPglucuronate <-> UDPgalacturonate  (cytosol)
   Genes: deo:CAY53_10930

9. Beta-Fructofuranosidase, EC 3.2.1.26
   6-Phosphosucrose + H2O <-> D-glucose-6-phosphate + D-Fructose  (cytosol)
   Genes: caz:CARG_03715

10. beta-D-Glucose 1-phosphate 1,6-phosphomutase, EC 5.4.2.6
   beta-D-Glucose 1-phosphate <-> beta-D-Glucose 6-phosphate  (cytosol)
   Genes: tna:CTN_1320

11. Adenosine Diphosphate Glucose Pyrophosphorylase, EC 2.7.7.27
   ATP + Glucose-1-phosphate -> ADPglucose + PPi  (cytosol)
   Genes: caz:CARG_03725

Subsystem: Starch and sucrose metabolism